Pentose phosphate pathway - Yersinia pestis D182038
KEGG pathway ypx00030
Organism: Yersinia pestis D182038 (Prokaryotes > Bacteria > Enterobacteria > Yersinia)
Genes are placed on KEGG's reference pathway by orthology. The organism may not use every step.
Class: Metabolism > Carbohydrate metabolism

Pentose phosphate pathway, oxidative phase, glucose-6P => ribulose-5P (module M00006, complete in this genome):
Step 1: beta-D-Glucose 6-phosphate => D-Glucono-1,5-lactone 6-phosphate. beta-D-Glucose 6-phosphate + NADP+ <=> D-Glucono-1,5-lactone 6-phosphate + NADPH + H+ (R02736, EC 1.1.1.363, 1.1.1.49). Catalysed by glucose-6-phosphate 1-dehydrogenase: zwf (YPD8_1724). Alternatively: beta-D-Glucose 6-phosphate + NAD+ <=> D-Glucono-1,5-lactone 6-phosphate + NADH + H+ (R10907, EC 1.1.1.363). Catalysed by glucose-6-phosphate 1-dehydrogenase: zwf.
Step 2: D-Glucono-1,5-lactone 6-phosphate => 6-Phospho-D-gluconate. D-Glucono-1,5-lactone 6-phosphate + H2O <=> 6-Phospho-D-gluconate (R02035, EC 3.1.1.31). Catalysed by 6-phosphogluconolactonase: YPD8_1128.
Step 3: 6-Phospho-D-gluconate => D-Ribulose 5-phosphate. 6-Phospho-D-gluconate + NADP+ <=> D-Ribulose 5-phosphate + CO2 + NADPH + H+ (R01528, EC 1.1.1.44). Catalysed by 6-phosphogluconate dehydrogenase: gnd (YPD8_1575). Alternatively: 6-Phospho-D-gluconate + NAD+ <=> D-Ribulose 5-phosphate + CO2 + NADH + H+ (R10221, EC 1.1.1.343). Catalysed by 6-phosphogluconate dehydrogenase: gnd.

Pentose phosphate pathway, non-oxidative phase, fructose-6P => ribose-5P (module M00007, complete in this genome):
Step 1: D-Fructose 6-phosphate + D-Glyceraldehyde 3-phosphate <=> D-Erythrose 4-phosphate + D-Xylulose 5-phosphate (R01067, EC 2.2.1.1). Catalysed by transketolase: tktA (YPD8_0752), YPD8_2900, YPD8_2901.
Step 2: D-Erythrose 4-phosphate + D-Fructose 6-phosphate <=> Sedoheptulose 7-phosphate + D-Glyceraldehyde 3-phosphate. Sedoheptulose 7-phosphate + D-Glyceraldehyde 3-phosphate <=> D-Erythrose 4-phosphate + D-Fructose 6-phosphate (R08575, EC 2.2.1.2). Catalysed by transaldolase: talB (YPD8_0403).
Step 3: Sedoheptulose 7-phosphate + D-Glyceraldehyde 3-phosphate <=> D-Ribose 5-phosphate + D-Xylulose 5-phosphate (R01641, EC 2.2.1.1). Catalysed by transketolase: tktA, YPD8_2900, YPD8_2901.
Step 4: D-Xylulose 5-phosphate <=> D-Ribulose 5-phosphate. D-Ribulose 5-phosphate <=> D-Xylulose 5-phosphate (R01529, EC 5.1.3.1). Catalysed by ribulose-phosphate 3-epimerase: rpe (YPD8_0142).
Step 5: D-Ribulose 5-phosphate <=> D-Ribose 5-phosphate. D-Ribose 5-phosphate <=> D-Ribulose 5-phosphate (R01056, EC 5.3.1.6). Catalysed by ribose 5-phosphate isomerase A: rpiA (YPD8_1003), rpiA (YPD8_0761); ribose 5-phosphate isomerase B: rpiB (YPD8_2936).

Entner-Doudoroff pathway, glucose-6P => glyceraldehyde-3P + pyruvate (module M00008, complete in this genome):
Step 1: beta-D-Glucose 6-phosphate => D-Glucono-1,5-lactone 6-phosphate. Reaction R02736 (zwf), as in step 1 of module M00006.
Step 2: D-Glucono-1,5-lactone 6-phosphate => 6-Phospho-D-gluconate. Reaction R02035 (YPD8_1128), as in step 2 of module M00006.
Step 3: 6-Phospho-D-gluconate => 2-Dehydro-3-deoxy-6-phospho-D-gluconate. 6-Phospho-D-gluconate <=> 2-Dehydro-3-deoxy-6-phospho-D-gluconate + H2O (R02036, EC 4.2.1.12). Catalysed by phosphogluconate dehydratase: YPD8_2173.
Step 4: 2-Dehydro-3-deoxy-6-phospho-D-gluconate <=> D-Glyceraldehyde 3-phosphate + Pyruvate (R05605, EC 4.1.2.14). Catalysed by 2-dehydro-3-deoxyphosphogluconate aldolase / (4S)-4-hydroxy-2-oxoglutarate aldolase: eda (YPD8_1723).

Formaldehyde assimilation, ribulose monophosphate pathway (module M00345, partly present):
Step 1: D-Ribulose 5-phosphate + Formaldehyde <=> D-arabino-Hex-3-ulose 6-phosphate. Reaction R05338. No gene is listed for this step.
Step 2: D-arabino-Hex-3-ulose 6-phosphate <=> D-Fructose 6-phosphate. Reaction R05339. No gene is listed for this step.
Step 3: D-Fructose 6-phosphate => D-Fructose 1,6-bisphosphate. ATP + D-Fructose 6-phosphate <=> ADP + D-Fructose 1,6-bisphosphate (R00756, EC 2.7.1.11). Catalysed by 6-phosphofructokinase 1: pfkA (YPD8_0074).
Step 4: D-Fructose 1,6-bisphosphate <=> D-Glyceraldehyde 3-phosphate. D-Fructose 1,6-bisphosphate <=> Glycerone phosphate + D-Glyceraldehyde 3-phosphate (R01068, EC 4.1.2.13). Catalysed by fructose-bisphosphate aldolase, class II: fbaA (YPD8_0756), YPD8_3485.

Further reactions:
D-Ribose 5-phosphate <=> 5-Phospho-alpha-D-ribose 1-diphosphate. ATP + D-Ribose 5-phosphate <=> AMP + 5-Phospho-alpha-D-ribose 1-diphosphate (R01049, EC 2.7.6.1). Catalysed by ribose-phosphate pyrophosphokinase: prsA (YPD8_1772).
2-Dehydro-3-deoxy-D-gluconate => 2-Dehydro-3-deoxy-6-phospho-D-gluconate. ATP + 2-Dehydro-3-deoxy-D-gluconate <=> ADP + 2-Dehydro-3-deoxy-6-phospho-D-gluconate (R01541, EC 2.7.1.45). Catalysed by 2-dehydro-3-deoxygluconokinase: kdgK (YPD8_3516).
D-Fructose 1,6-bisphosphate => D-Fructose 6-phosphate. D-Fructose 1,6-bisphosphate + H2O <=> D-Fructose 6-phosphate + Orthophosphate (R00762, EC 3.1.3.11). Catalysed by fructose-1,6-bisphosphatase II: glpX (YPD8_0085); fructose-1,6-bisphosphatase I: fbp (YPD8_3093).
D-Gluconic acid => 6-Phospho-D-gluconate. ATP + D-Gluconic acid <=> ADP + 6-Phospho-D-gluconate (R01737, EC 2.7.1.12). Catalysed by gluconokinase: idnK (YPD8_2166), YPD8_3479.
D-Gluconic acid <=> 2-Keto-D-gluconic acid. D-Gluconic acid + NADP+ <=> 2-Keto-D-gluconic acid + NADPH + H+ (R01739, EC 1.1.1.215). Catalysed by glyoxylate/hydroxypyruvate/2-ketogluconate reductase: YPD8_3596.
D-Ribose <=> D-Ribose 5-phosphate. ATP + D-Ribose <=> ADP + D-Ribose 5-phosphate (R01051, EC 2.7.1.15). Catalysed by ribokinase: YPD8_3226, rbsK (YPD8_0008).
alpha-D-Ribose 1-phosphate <=> D-Ribose 5-phosphate (R01057, EC 5.4.2.2, 5.4.2.7). Catalysed by phosphoglucomutase: pgm (YPD8_2347); phosphopentomutase: deoB (YPD8_0379).
2-Deoxy-D-ribose 1-phosphate <=> 2-Deoxy-D-ribose 5-phosphate (R02749, EC 5.4.2.7). Catalysed by phosphopentomutase: deoB.
2-Deoxy-D-ribose 5-phosphate <=> D-Glyceraldehyde 3-phosphate. 2-Deoxy-D-ribose 5-phosphate <=> D-Glyceraldehyde 3-phosphate + Acetaldehyde (R01066, EC 4.1.2.4). Catalysed by deoxyribose-phosphate aldolase: deoC (YPD8_0376), YPD8_0972, YPD8_3225.
Deoxyribose <=> 2-Deoxy-D-ribose 5-phosphate. 2-Deoxy-D-ribose 5-phosphate + ADP <=> Deoxyribose + ATP (R02750, EC 2.7.1.15). Catalysed by ribokinase: YPD8_3226, rbsK.
D-Ribose 1,5-bisphosphate => 5-Phospho-alpha-D-ribose 1-diphosphate. D-Ribose 1,5-bisphosphate + ATP <=> 5-Phospho-alpha-D-ribose 1-diphosphate + ADP (R06836, EC 2.7.4.23). Catalysed by ribose 1,5-bisphosphokinase: phnN (YPD8_3046).

Modules complete in this genome:
Glucuronate degradation, glucuronate => pyruvate + glyceraldehyde-3P (M00061)
PRPP biosynthesis, ribose-5P => PRPP (M00005)
Pentose phosphate pathway, oxidative phase, glucose-6P => ribulose-5P (M00006)
Pentose phosphate pathway, non-oxidative phase, fructose-6P => ribose-5P (M00007)
Entner-Doudoroff pathway, glucose-6P => glyceraldehyde-3P + pyruvate (M00008)
Galacturonate degradation, bacteria, galacturonate => pyruvate + glyceraldehyde-3P (M00631)
